Nucleotide excision repair - Chlamydia muridarum Nigg3 CMUT3-5
KEGG pathway cmz03420
Organism: Chlamydia muridarum Nigg3 CMUT3-5 (Prokaryotes > Bacteria > Chlamydiota > Chlamydia)
Projected from a reference pathway through KEGG orthologs, so not all of it need apply to this organism.
Class: Genetic Information Processing > Replication and repair

Nucleotide excision repair (NER) is a mechanism to recognize and repair bulky DNA damage caused by compounds, environmental carcinogens, and exposure to UV-light. In humans hereditary defects in the NER pathway are linked to at least three diseases: xeroderma pigmentosum (XP), Cockayne syndrome (CS), and trichothiodystrophy (TTD). The repair of damaged DNA involves at least 30 polypeptides within two different sub-pathways of NER known as transcription-coupled repair (TCR-NER) and global genome repair (GGR-NER). TCR refers to the expedited repair of lesions located in the actively transcribed strand of genes by RNA polymerase II (RNAP II). In GGR-NER the first step of damage recognition involves XPC-hHR23B complex together with XPE complex (in prokaryotes, uvrAB complex). The following steps of GGR-NER and TCR-NER are similar.

Genes:
  TAC_02195: DNA ligase (NAD+) [K01972; EC 6.5.1.2]
  TAC_04760: ATP-dependent DNA helicase UvrD/PcrA/SRS2 [K03657; EC 5.6.2.4]
  TAC_03215: excinuclease ABC subunit A [K03701]
  TAC_04630: excinuclease ABC subunit B [K03702]
  TAC_00920: excinuclease ABC subunit C [K03703]
  TAC_00670: transcription-repair coupling factor (superfamily II helicase) [K03723; EC 5.6.2.4]
